bin15_IDBA_re-assembly_contigs.fa_assembly.RAST.mdl (vicru93/Community-scale-metabolic-modelling-in-AD): Cysteine and methionine metabolism
Organism: an organism or community that the file does not name
7 reactions and 4 genes.
The model file names no subsystems; reactions are grouped by the subsystem or pathway that their identifiers have in BiGG, VMH, KEGG or MetaCyc, so a group may be only a fragment of its pathway.

1. O3-acetyl-L-serine:hydrogen-sulfide 2-amino-2-carboxyethyltransferase, EC 2.5.1.47, 2.5.1.65
   H2S + O-Acetyl-L-serine → Acetate + L-Cysteine  (cytosol)
   Genes: bin15_IDBA_re-assembly_contigs.fa_assembly.RAST.CDS.486_mRNA and bin15_IDBA_re-assembly_contigs.fa_assembly.RAST.CDS.486

2. L-Cysteine:2-oxoglutarate aminotransferase, EC 2.6.1.1, 2.6.1.3
   2-Oxoglutarate + L-Cysteine ⇌ L-Glutamate + Mercaptopyruvate  (cytosol)
   Genes: bin15_IDBA_re-assembly_contigs.fa_assembly.RAST.CDS.553 and bin15_IDBA_re-assembly_contigs.fa_assembly.RAST.CDS.553_mRNA

3. L-Cysteate:2-oxoglutarate aminotransferase, EC 2.6.1.1
   2-Oxoglutarate + L-Cysteate ⇌ L-Glutamate + 3-Sulfopyruvate  (cytosol)
   Genes: bin15_IDBA_re-assembly_contigs.fa_assembly.RAST.CDS.553 and bin15_IDBA_re-assembly_contigs.fa_assembly.RAST.CDS.553_mRNA

4. 5-Methyltetrahydrofolate:L-homocysteine S-methyltransferase, EC 2.1.1.13
   L-Methionine + Tetrahydrofolate → Homocysteine + 5-Methyltetrahydrofolate  (cytosol)

5. S-adenosyl-L-methionine methylthioadenosine-lyase (1-aminocyclopropane-1-carboxylate-forming), EC 4.4.1.14
   5-Methylthioadenosine + H+ + 1-Aminocyclopropane-1-carboxylate → S-Adenosyl-L-methionine  (cytosol)

6. S-adenosyl-L-methionine carboxy-lyase [(5-deoxy-5-adenosyl)(3-aminopropyl)methylsulfonium-forming], EC 4.1.1.50
   S-Adenosyl-L-methionine + H+ → CO2 + S-Adenosylmethioninamine  (cytosol)

7. S-Adenosylmethioninamine:putrescine 3-aminopropyltransferase, EC 2.5.1.16
   S-Adenosylmethioninamine + Putrescine → H+ + 5-Methylthioadenosine + Spermidine  (cytosol)

Genes: bin15_IDBA_re-assembly_contigs.fa_assembly.RAST.CDS.486_mRNA, bin15_IDBA_re-assembly_contigs.fa_assembly.RAST.CDS.486, bin15_IDBA_re-assembly_contigs.fa_assembly.RAST.CDS.553, bin15_IDBA_re-assembly_contigs.fa_assembly.RAST.CDS.553_mRNA